Gut microbiome atlas model msp_0019: Reactions with no subsystem (part 3 of 3)
Organism: Bacteroides faecis (metagenomic species pangenome msp_0019)
585 reactions.

394. Digalactosyl-diacylglycerol galactohydrolase (rxn06701), EC 3.2.1.22
   H2O + DGDG => Galactose + MGDG  (cytosol)

395. UDP-N-acetyl-D-glucosamine:N-acetyl-D-glucosaminyl diphosphodolichol (rxn06709), EC 2.4.1.141
   UDP-N-acetylglucosamine + N-Acetyl-D-glucosaminyldiphosphodolichol <=> UDP + Chitobiosyldiphosphodolichol  (cytosol)

396. rxn06760, EC 3.2.1.18
   H2O + GD1a => Neu5Ac + GM1  (cytosol)

397. D-Galactosyl-N-acetyl-D-galactosaminyl-(N-acetylneuraminyl)-D- (rxn06751), EC 3.2.1.23
   H2O + GM1 => Galactose + GM2  (cytosol)

398. rxn06752, EC 3.2.1.18
   H2O + GM2 => Neu5Ac + GA2  (cytosol)

399. Cyanoglycoside glucohydrolase (rxn06823), EC 3.2.1.21
   H2O + Cyanoglycoside => D-Glucose + Cyanohydrin  (cytosol)

400. rxn06889, EC 1.1.1.1
   cis-3-Chloro-2-propene-1-ol => 2 H+ + cis-3-Chloroallyl aldehyde  (cytosol)

401. Formyl-L-methionyl peptide amidohydrolase (rxn06947), EC 3.5.1.88
   H2O + Formyl-L-methionyl peptide <=> Formate + H+ + Methionyl peptide  (cytosol)

402. rubredoxin:superoxide oxidoreductase (rxn06958), EC 1.15.1.2
   2 H+ + O2- + Reduced rubredoxin <=> H2O2 + Oxidized rubredoxin  (cytosol)

403. 3'-phosphoadenylyl-sulfate:[heparan sulfate]-glucosamine (rxn06975), EC 2.8.2.29, 2.8.2.30, 2.8.2.23
   3-phosphoadenylylsulfate + H+ + Heparan sulfate alpha-D-glucosaminide <=> Adenosine 3-5-bisphosphate + [Heparan sulfate]-glucosamine 3-sulfate  (cytosol)

404. Adenosine 3',5'-bisphosphate 3'(2')-phosphohydrolase (rxn00137), EC 3.1.3.7
   H2O + Adenosine 3-5-bisphosphate => Phosphate + AMP + H+  (cytosol)

405. rxn07056, EC 3.5.1.1, 3.5.1.2, 3.5.1.3, 3.5.1.4, 3.5.1.5, 3.5.1.6, 3.5.1.12, 3.5.1.19, 3.5.1.20, 3.5.1.29, 3.5.1.30, 3.5.1.35, 3.5.1.38, 3.5.1.42, 3.5.1.43, 3.5.1.44
   H2O + Amide => NH3 + Carboxylic acid  (cytosol)

406. rxn07059, EC 3.5.3.5, 3.5.3.6, 3.5.3.9, 3.5.3.12, 3.5.3.13
   NH3 + Amide => H2O + H+ + Amidines  (cytosol)

407. NADH:quinone oxidoreductase (rxn07251), EC 1.6.5.2
   NADH + H+ + Chinone => NAD + Quinol  (cytosol)

408. rxn07846, EC 4.6.1.-
   2 GTP <=> 2 PPi + cdiGMP  (cytosol)

409. 3-oxoacyl-[acyl-carrier-protein] reductase (n-C12:1) (rxn07987), EC 1.1.1.100
   NADPH + H+ + 3-oxo-cis-dodec-5-enoyl-[acyl-carrier protein] => NADP + (R)-3-hydroxy-cis-dodec-5-enoyl-[acyl-carrier protein]  (cytosol)

410. 3-oxoacyl-[acyl-carrier-protein] reductase (n-C14:1) (rxn07989), EC 1.1.1.100
   NADPH + H+ + 3-oxo-cis-myristol-7-eoyl-[acyl-carrier protein] => NADP + (R)-3-hydroxy-cis-myristol-7-eoyl-[acyl-carrier protein]  (cytosol)

411. 3-oxoacyl-[acyl-carrier-protein] reductase (n-C16:1) (rxn07991), EC 1.1.1.100
   NADPH + H+ + 3-oxo-cis-palm-9-eoyl-[acyl-carrier protein] => NADP + (R)-3-hydroxy-cis-palm-9-eoyl-[acyl-carrier protein]  (cytosol)

412. 3-oxoacyl-[acyl-carrier-protein] reductase (n-C18:0) (rxn07992), EC 1.1.1.100
   NADPH + H+ + 3-Oxooctadecanoyl-[acyl-carrier protein] => NADP + R-3-Hydroxyoctadecanoyl-acyl-carrierprotein-  (cytosol)

413. 3-oxoacyl-[acyl-carrier-protein] reductase (n-C18:1) (rxn07993), EC 1.1.1.100
   NADPH + H+ + 3-oxo-cis-vacc-11-enoyl-[acyl-carrier protein] => NADP + (R)-3-hydroxy-cis-vacc-11-enoyl-[acyl-carrier protein]  (cytosol)

414. 3-oxoacyl-[acyl-carrier-protein] reductase (n-C4:0) (rxn07994), EC 1.1.1.100
   NADPH + H+ + Acetoacetyl-ACP => NADP + (R)-3-Hydroxyacyl-[acyl-carrier protein]  (cytosol)

415. Biotin synthase (rxn08180), EC 2.8.1.6
   S-Adenosyl-L-methionine + S + Dethiobiotin => L-Methionine + H+ + BIOT + 5'-Deoxyadenosine  (cytosol)

416. diacylglycerol kinase (n-C12:0) (rxn08294), EC 2.7.1.107
   ATP + 1,2-Diacyl-sn-glycerol didodecanoyl => ADP + 1,2-didodecanoyl-sn-glycerol 3-phosphate  (cytosol)

417. diacylglycerol kinase (n-C14:0) (rxn08295), EC 2.7.1.107
   ATP + 1,2-Diacyl-sn-glycerol ditetradecanoyl => ADP + 1,2-ditetradecanoyl-sn-glycerol 3-phosphate  (cytosol)

418. diacylglycerol kinase (n-C14:1) (rxn08296), EC 2.7.1.107
   ATP + 1,2-Diacyl-sn-glycerol ditetradec-7-enoyl => ADP + 1,2-ditetradec-7-enoyl-sn-glycerol 3-phosphate  (cytosol)

419. diacylglycerol kinase (n-C16:0) (rxn08297), EC 2.7.1.107
   ATP + 1,2-Diacyl-sn-glycerol dihexadecanoyl => ADP + 1,2-dihexadecanoyl-sn-glycerol 3-phosphate  (cytosol)

420. diacylglycerol kinase (n-C16:1) (rxn08298), EC 2.7.1.107
   ATP + 1,2-Diacyl-sn-glycerol dihexadec-9-enoyl => ADP + 1,2-dihexadec-9-enoyl-sn-glycerol 3-phosphate  (cytosol)

421. diacylglycerol kinase (n-C18:0) (rxn08299), EC 2.7.1.107
   ATP + 1,2-Diacyl-sn-glycerol dioctadecanoyl => ADP + 1,2-dioctadecanoyl-sn-glycerol 3-phosphate  (cytosol)

422. diacylglycerol kinase (n-C18:1) (rxn08300), EC 2.7.1.107
   ATP + 1,2-Diacyl-sn-glycerol dioctadec-11-enoyl => ADP + 1,2-dioctadec-11-enoyl-sn-glycerol 3-phosphate  (cytosol)

423. enoyl-[acyl-carrier-protein] reductase (NADH) (n-C12:1) (rxn08386), EC 1.3.1.9
   NADH + H+ + trans-3-cis-5-dodecenoyl-[acyl-carrier protein] => NAD + cis-dodec-5-enoyl-[acyl-carrier protein]  (cytosol)

424. enoyl-[acyl-carrier-protein] reductase (NADPH) (n-C12:1) (rxn08387), EC 1.3.1.10
   NADPH + H+ + trans-3-cis-5-dodecenoyl-[acyl-carrier protein] => NADP + cis-dodec-5-enoyl-[acyl-carrier protein]  (cytosol)

425. enoyl-[acyl-carrier-protein] reductase (NADH) (n-C14:1) (rxn08390), EC 1.3.1.9
   NADH + H+ + trans-3-cis-7-myristoleoyl-[acyl-carrier protein] => NAD + Tetradecenoyl-ACP  (cytosol)

426. fatty-acyl-ACP hydrolase (rxn08435), EC 3.1.2.14
   H2O + Tetradecenoyl-ACP => H+ + ACP + tetradecenoate  (cytosol)

427. enoyl-[acyl-carrier-protein] reductase (NADPH) (n-C14:1) (rxn08391), EC 1.3.1.10
   NADPH + H+ + trans-3-cis-7-myristoleoyl-[acyl-carrier protein] => NADP + Tetradecenoyl-ACP  (cytosol)

428. enoyl-[acyl-carrier-protein] reductase (NADH) (n-C16:1) (rxn08394), EC 1.3.1.9
   NADH + H+ + trans-3-cis-9-palmitoleoyl-[acyl-carrier protein] => NAD + Hexadecenoyl-ACP  (cytosol)

429. fatty-acyl-ACP hydrolase (rxn08437), EC 3.1.2.14
   H2O + Hexadecenoyl-ACP => H+ + ACP + hexadecenoate  (cytosol)

430. enoyl-[acyl-carrier-protein] reductase (NADPH) (n-C16:1) (rxn08395), EC 1.3.1.10
   NADPH + H+ + trans-3-cis-9-palmitoleoyl-[acyl-carrier protein] => NADP + Hexadecenoyl-ACP  (cytosol)

431. enoyl-[acyl-carrier-protein] reductase (NADH) (n-C18:0) (rxn08396), EC 1.3.1.9
   NADH + H+ + trans-octadec-2-enoyl-[acyl-carrier protein] => NAD + Octadecanoyl-ACP  (cytosol)

432. enoyl-[acyl-carrier-protein] reductase (NADPH) (n-C18:0) (rxn08397), EC 1.3.1.10
   NADPH + H+ + trans-octadec-2-enoyl-[acyl-carrier protein] => NADP + Octadecanoyl-ACP  (cytosol)

433. enoyl-[acyl-carrier-protein] reductase (NADH) (n-C18:1) (rxn08398), EC 1.3.1.9
   NADH + H+ + trans-3-cis-11-vacceoyl-[acyl-carrier protein] => NAD + Octadecenoyl-ACP  (cytosol)

434. fatty-acyl-ACP hydrolase (rxn09455), EC 3.1.2.14
   H2O + Octadecenoyl-ACP => H+ + ACP + octadecenoate  (cytosol)

435. enoyl-[acyl-carrier-protein] reductase (NADPH) (n-C18:1) (rxn08399), EC 1.3.1.10
   NADPH + H+ + trans-3-cis-11-vacceoyl-[acyl-carrier protein] => NADP + Octadecenoyl-ACP  (cytosol)

436. 3-hydroxyacyl-CoA dehydratase (3-hydroxyoctadecanoyl-CoA) (rxn08413), EC 4.2.1.17
   H2O + (2E)-Octadecenoyl-CoA => (S)-3-Hydroxyoctadecanoyl-CoA  (cytosol)

437. fatty-acid-CoA ligase (decanoate transport via vectoral Co-A coupling) (rxn08448), EC 6.2.1.3
   ATP + CoA + H+ + Decanoate => PPi + AMP + Decanoyl-CoA  (cytosol)

438. fatty-acid-CoA ligase (hexanoate transport via vectoral Co-A coupling) (rxn08456), EC 6.2.1.3
   ATP + CoA + H+ + Hexanoate => PPi + AMP + Hexanoyl-CoA  (cytosol)

439. fatty-acid-CoA ligase (octanoate transport via vectoral Co-A coupling) (rxn08457), EC 6.2.1.3
   ATP + CoA + H+ + octanoate => PPi + AMP + Octanoyl-CoA  (cytosol)

440. Glycerophosphodiester phosphodiesterase (Glycerophosphoserine) (rxn08668), EC 3.1.4.46
   H2O + Glycerophosphoserine => L-Serine + Glycerol-3-phosphate  (cytosol)

441. Lysophospholipase L1 (2-acylglycerophosphoethanolamine, n-C12:0) (periplasm) (rxn08803), EC 3.1.1.5
   H2O + 1-Acyl-sn-glycero-3-phosphoethanolamine dodecanoyl => H+ + Glycerophosphoethanolamine + ddca  (cytosol)

442. Lysophospholipase L1 (2-acylglycerophosphoethanolamine, n-C14:0) (periplasm) (rxn08804), EC 3.1.1.5
   H2O + 1-Acyl-sn-glycero-3-phosphoethanolamine tetradecanoyl => H+ + Glycerophosphoethanolamine + Myristic acid  (cytosol)

443. Lysophospholipase L1 (2-acylglycerophosphoethanolamine, n-C14:1) (periplasm) (rxn08805), EC 3.1.1.5
   H2O + 1-Acyl-sn-glycero-3-phosphoethanolamine tetradec-7-enoyl => H+ + Glycerophosphoethanolamine + tetradecenoate  (cytosol)

444. Lysophospholipase L1 (2-acylglycerophosphoethanolamine, n-C16:0) (periplasm) (rxn08806), EC 3.1.1.5
   H2O + 1-Acyl-sn-glycero-3-phosphoethanolamine hexadecanoyl => H+ + Palmitate + Glycerophosphoethanolamine  (cytosol)

445. Lysophospholipase L1 (2-acylglycerophosphoethanolamine, n-C16:1) (periplasm) (rxn08807), EC 3.1.1.5
   H2O + 1-Acyl-sn-glycero-3-phosphoethanolamine hexadec-9-enoyl => H+ + Glycerophosphoethanolamine + hexadecenoate  (cytosol)

446. Lysophospholipase L1 (2-acylglycerophosphoethanolamine, n-C18:0) (periplasm) (rxn08808), EC 3.1.1.5
   H2O + H+ + L-2-Lysophosphatidylethanolamine => Glycerophosphoethanolamine + ocdca  (cytosol)

447. Lysophospholipase L1 (2-acylglycerophosphoethanolamine, n-C18:1) (periplasm) (rxn08809), EC 3.1.1.5
   H2O + L-2-Lysophosphatidylethanolamine => H+ + Glycerophosphoethanolamine + octadecenoate  (cytosol)

448. Lysophospholipase L1 (2-acylglycerophosphoglycerol, n-C12:0) (periplasm) (rxn08810), EC 3.1.1.5
   H2O + 1-Acyl-sn-glycero-3-phosphoglycerol dodecanoyl => H+ + ddca + Glycerophosphoglycerol  (cytosol)

449. Glycerophosphodiester phosphodiesterase (Glycerophosphoglycerol) (rxn08669), EC 3.1.4.46
   H2O + Glycerophosphoglycerol => Glycerol-3-phosphate + Glycerol  (cytosol)

450. Lysophospholipase L1 (2-acylglycerophosphoglycerol, n-C14:0) (periplasm) (rxn08811), EC 3.1.1.5
   H2O + 1-Acyl-sn-glycero-3-phosphoglycerol tetradecanoyl => H+ + Glycerophosphoglycerol + Myristic acid  (cytosol)

451. Lysophospholipase L1 (2-acylglycerophosphoglycerol, n-C14:1) (periplasm) (rxn08812), EC 3.1.1.5
   H2O + 1-Acyl-sn-glycero-3-phosphoglycerol tetradec-7-enoyl => H+ + Glycerophosphoglycerol + tetradecenoate  (cytosol)

452. Lysophospholipase L1 (2-acylglycerophosphoglycerol, n-C16:0) (periplasm) (rxn08813), EC 3.1.1.5
   H2O + 1-Acyl-sn-glycero-3-phosphoglycerol hexadecanoyl => H+ + Palmitate + Glycerophosphoglycerol  (cytosol)

453. Lysophospholipase L1 (2-acylglycerophosphoglycerol, n-C16:1) (periplasm) (rxn08814), EC 3.1.1.5
   H2O + 1-Acyl-sn-glycero-3-phosphoglycerol hexadec-9-enoyl => H+ + Glycerophosphoglycerol + hexadecenoate  (cytosol)

454. Lysophospholipase L1 (2-acylglycerophosphoglycerol, n-C18:0) (periplasm) (rxn08815), EC 3.1.1.5
   H2O + 1-Acyl-sn-glycero-3-phosphoglycerol octadecanoyl => H+ + ocdca + Glycerophosphoglycerol  (cytosol)

455. Lysophospholipase L1 (2-acylglycerophosphoglycerol, n-C18:1) (periplasm) (rxn08816), EC 3.1.1.5
   H2O + 1-Acyl-sn-glycero-3-phosphoglycerol octadec-11-enoyl => H+ + Glycerophosphoglycerol + octadecenoate  (cytosol)

456. Lysophospholipase L2 (2-acylglycerophosphotidate, n-C12:0) (rxn08817), EC 3.1.1.5
   H2O + 2-dodecanoyl-sn-glycerol 3-phosphate => H+ + Glycerol-3-phosphate + ddca  (cytosol)

457. Lysophospholipase L2 (2-acylglycerophosphotidate, n-C14:0) (rxn08818), EC 3.1.1.5
   H2O + 2-tetradecanoyl-sn-glycerol 3-phosphate => H+ + Glycerol-3-phosphate + Myristic acid  (cytosol)

458. Lysophospholipase L2 (2-acylglycerophosphotidate, n-C14:1) (rxn08819), EC 3.1.1.5
   H2O + 2-tetradec-7-enoyl-sn-glycerol 3-phosphate => H+ + Glycerol-3-phosphate + tetradecenoate  (cytosol)

459. Lysophospholipase L2 (2-acylglycerophosphotidate, n-C16:0) (rxn08820), EC 3.1.1.5
   H2O + 2-hexadecanoyl-sn-glycerol 3-phosphate => H+ + Glycerol-3-phosphate + Palmitate  (cytosol)

460. Lysophospholipase L2 (2-acylglycerophosphotidate, n-C16:1) (rxn08821), EC 3.1.1.5
   H2O + 2-hexadec-9-enoyl-sn-glycerol 3-phosphate => H+ + Glycerol-3-phosphate + hexadecenoate  (cytosol)

461. Lysophospholipase L2 (2-acylglycerophosphotidate, n-C18:0) (rxn08822), EC 3.1.1.5
   H2O + 2-octadecanoyl-sn-glycerol 3-phosphate => H+ + Glycerol-3-phosphate + ocdca  (cytosol)

462. Lysophospholipase L2 (2-acylglycerophosphotidate, n-C18:1) (rxn08823), EC 3.1.1.5
   H2O + 2-octadec-11-enoyl-sn-glycerol 3-phosphate => H+ + Glycerol-3-phosphate + octadecenoate  (cytosol)

463. Lysophospholipase L2 (2-acylglycerophosphoethanolamine, n-C12:0) (rxn08838), EC 3.1.1.5
   H2O + 2-Acyl-sn-glycero-3-phosphoethanolamine dodecanoyl => H+ + Glycerophosphoethanolamine + ddca  (cytosol)

464. Lysophospholipase L2 (2-acylglycerophosphoethanolamine, n-C14:0) (rxn08839), EC 3.1.1.5
   H2O + 2-Acyl-sn-glycero-3-phosphoethanolamine tetradecanoyl => H+ + Glycerophosphoethanolamine + Myristic acid  (cytosol)

465. Lysophospholipase L2 (2-acylglycerophosphoethanolamine, n-C14:1) (rxn08840), EC 3.1.1.5
   H2O + 2-Acyl-sn-glycero-3-phosphoethanolamine tetradec-7-enoyl => H+ + Glycerophosphoethanolamine + tetradecenoate  (cytosol)

466. Lysophospholipase L2 (2-acylglycerophosphoethanolamine, n-C16:0) (rxn08841), EC 3.1.1.5
   H2O + 2-Acyl-sn-glycero-3-phosphoethanolamine (n-C16:0) => H+ + Palmitate + Glycerophosphoethanolamine  (cytosol)

467. Lysophospholipase L2 (2-acylglycerophosphoethanolamine, n-C16:1) (rxn08842), EC 3.1.1.5
   H2O + 2-Acyl-sn-glycero-3-phosphoethanolamine hexadec-9-enoyl => H+ + Glycerophosphoethanolamine + hexadecenoate  (cytosol)

468. Lysophospholipase L2 (2-acylglycerophosphoethanolamine, n-C18:0) (rxn08843), EC 3.1.1.5
   H2O + 2-Acyl-sn-glycero-3-phosphoethanolamine (n-C18:0) => H+ + Glycerophosphoethanolamine + ocdca  (cytosol)

469. Lysophospholipase L2 (2-acylglycerophosphoethanolamine, n-C18:1) (rxn08844), EC 3.1.1.5
   H2O + 2-Acyl-sn-glycero-3-phosphoethanolamine octadec-11-enoyl => H+ + Glycerophosphoethanolamine + octadecenoate  (cytosol)

470. Lysophospholipase L2 (2-acylglycerophosphoglycerol, n-C12:0) (rxn08845), EC 3.1.1.5
   H2O + 2-Acyl-sn-glycero-3-phosphoglycerol dodecanoyl => H+ + ddca + Glycerophosphoglycerol  (cytosol)

471. Lysophospholipase L2 (2-acylglycerophosphoglycerol, n-C14:0) (rxn08846), EC 3.1.1.5
   H2O + 2-Acyl-sn-glycero-3-phosphoglycerol tetradecanoyl => H+ + Glycerophosphoglycerol + Myristic acid  (cytosol)

472. Lysophospholipase L2 (2-acylglycerophosphoglycerol, n-C14:1) (rxn08847), EC 3.1.1.5
   H2O + 2-Acyl-sn-glycero-3-phosphoglycerol tetradec-7-enoyl => H+ + Glycerophosphoglycerol + tetradecenoate  (cytosol)

473. Lysophospholipase L2 (2-acylglycerophosphoglycerol, n-C16:0) (rxn08848), EC 3.1.1.5
   H2O + 2-Acyl-sn-glycero-3-phosphoglycerol hexadecanoyl => H+ + Palmitate + Glycerophosphoglycerol  (cytosol)

474. Lysophospholipase L2 (2-acylglycerophosphoglycerol, n-C16:1) (rxn08849), EC 3.1.1.5
   H2O + 2-Acyl-sn-glycero-3-phosphoglycerol hexadec-9-enoyl => H+ + Glycerophosphoglycerol + hexadecenoate  (cytosol)

475. Lysophospholipase L2 (2-acylglycerophosphoglycerol, n-C18:0) (rxn08850), EC 3.1.1.5
   H2O + 2-Acyl-sn-glycero-3-phosphoglycerol octadecanoyl => H+ + ocdca + Glycerophosphoglycerol  (cytosol)

476. Lysophospholipase L2 (2-acylglycerophosphoglycerol, n-C18:1) (rxn08851), EC 3.1.1.5
   H2O + 2-Acyl-sn-glycero-3-phosphoglycerol octadec-11-enoyl => H+ + Glycerophosphoglycerol + octadecenoate  (cytosol)

477. Lysyl-tRNA synthetase (rxn08857), EC 6.1.1.6
   ATP + L-Lysine + H+ + tRNA(Lys) => PPi + AMP + L-Lysine-tRNA (Lys)  (cytosol)

478. murein L,D-carboxypeptidase (murein5px4p) (periplasm) (rxn08926), EC 3.4.17.13
   H2O + two disacharide linked murein units, pentapeptide crosslinked tetrapeptide (A2pm->D-ala) (middle of chain) <=> Ala-Ala + two disacharide linked murein units, tripeptide crosslinked tetrapeptide (A2pm->D-ala) (middle of chain)  (cytosol)

479. murein L,D-carboxypeptidase (murein5p5p) (periplasm) (rxn08928), EC 3.4.17.13
   H2O + two linked disacharide pentapeptide murein units (uncrosslinked, middle of chain) <=> Ala-Ala + two linked disacharide pentapeptide and tripeptide murein units (uncrosslinked, middle of chain)  (cytosol)

480. murein L,D-carboxypeptidase (murein5px3p) (periplasm) (rxn08930), EC 3.4.17.13
   H2O + two disacharide linked murein units, pentapeptide corsslinked tripeptide (A2pm->A2pm) (middle of chain) <=> Ala-Ala + two disacharide linked murein units, tripeptide crosslinked tripeptide (A2pm->A2pm) (middle of chain)  (cytosol)

481. 5'-nucleotidase (dIMP) (rxn09010), EC 3.1.3.5
   H2O + dIMP => Phosphate + H+ + Deoxyinosine  (cytosol)

482. Nucleoside triphosphate tripolyhydrolase (rxn09016), EC 3.1.5.1
   H2O + GTP => H+ + Guanosine + Triphosphate  (cytosol)

483. phosphoadenylyl-sulfate reductase (glutaredoxin) (rxn09069), EC 1.8.4.8
   3-phosphoadenylylsulfate + glutaredoxin (reduced) => Adenosine 3-5-bisphosphate + Sulfite + glutaredoxin (oxidized)  (cytosol)

484. polyphosphate kinase (rxn09176), EC 2.7.4.1
   ATP + Phosphate + H+ <=> ADP + PPi  (cytosol)

485. UDP-N-acetyl-D-glucosamine pyrophosphohydrolase (periplasm) (rxn09341), EC 3.6.1.45
   H2O + UDP-N-acetylglucosamine => UMP + N-Acetyl-D-glucosamine1-phosphate  (cytosol)

486. UDPgalactose pyrophosphohydrolase (rxn09348), EC 3.6.1.45
   H2O + UDP-galactose => UMP + D-Galactose 1-phosphate  (cytosol)

487. D-galactose 1-phosphatase (rxn08571), EC 3.1.3.10
   H2O + D-Galactose 1-phosphate => Phosphate + H+ + Galactose  (cytosol)

488. UDP-D-glucuronate pyrophosphohydrolase (periplasm) (rxn09355), EC 3.6.1.45
   H2O + UDPglucuronate => UMP + D-Glucuronate 1-phosphate  (cytosol)

489. L-sorbitol dehydrogenase (L-sorbose-producing) (rxn09395), EC 1.1.1.14
   NADH + H+ + L-Sorbose => NAD + D-Gulitol  (cytosol)

490. 1,4-alpha-glucan branching enzyme (rxn09399), EC 2.4.1.18
   Amylose <=> Glycogen  (cytosol)

491. cpd00155 phosphorylase (rxn05740), EC 2.4.1.1
   Phosphate + H+ + Glycogen <=> Glucose-1-phosphate + glycogen(n-1)  (cytosol)

492. glycogen phosphorylase (rxn10363), EC 2.4.1.1
   Phosphate + H+ + branching glycogen <=> Glucose-1-phosphate + glycogen(n-1)branch  (cytosol)

493. glycogen synthase (ADPGlc) (rxn08615), EC 2.4.1.21
   ADPglucose + glycogen(n-1) <=> ADP + Glycogen  (cytosol)

494. 1,4-alpha-glucan branching enzyme (glycogen -> bglycogen) (rxn08605), EC 2.4.1.18
   Glycogen <=> branching glycogen  (cytosol)

495. glycogen synthase (UDPGlc) (rxn09398), EC 2.4.1.11
   UDP-glucose + glycogen(n-1) <=> UDP + Glycogen  (cytosol)

496. glutamate-5-semialdehyde dehydrogenase (rxn09412), EC 1.2.1.41
   NADH + L-Glutamyl 5-phosphate <=> NAD + Phosphate + L-Glutamate5-semialdehyde  (cytosol)

497. fatty-acid--CoA ligase (n-C26:0), peroxisomal (rxn09445), EC 6.2.1.3
   ATP + CoA + H+ + hexacosanoate => PPi + AMP + Hexacosanoyl-CoA  (cytosol)

498. fatty-acid--CoA ligase (n-C24:0), peroxisomal (rxn09446), EC 6.2.1.3
   ATP + CoA + H+ + tetracosanoate => PPi + AMP + Lignoceroyl-CoA  (cytosol)

499. fatty-acyl-ACP hydrolase (rxn09454), EC 3.1.2.14
   H2O + Octadecynoyl-ACP => H+ + ACP + octadecynoate  (cytosol)

500. fatty-acid--CoA ligase (octadecynoate) (rxn09447), EC 6.2.1.3
   ATP + CoA + H+ + octadecynoate => PPi + AMP + Octadecynoyl-CoA  (cytosol)

501. 3-hydroxyacyl-CoA dehydratase (3-hydroxyhexacosyl-CoA), peroxisomal (rxn09473), EC 4.2.1.17
   H2O + trans-Hexacos-2-enoyl-CoA <=> (S)-3-Hydroxyhexacosyl-CoA  (cytosol)

502. NADH dehydrogenase, mitochondrial (rxn09523), EC 1.6.99.3
   NADH + H+ + Ubiquinone-6 => NAD + Ubiquinol-6  (cytosol)

503. biotin synthase (rxn09531), EC 2.8.1.6
   S + Dethiobiotin => 2 H+ + BIOT  (cytosol)

504. 4-amino-5-hydroxymethyl-2-methylpyrimidine synthetase (rxn09633)
   AIR => Phosphate + Glycolaldehyde + Toxopyrimidine  (cytosol)

505. cytosine 5-methyltransferase (rxn09888), EC 2.1.1.37
   S-Adenosyl-L-methionine + Cytosine => S-Adenosyl-homocysteine + H+ + 5-Methylcytosine  (cytosol)

506. dihydroxy-acid dehydratase (2,3-dihydroxy-3-methylpentanoate) (rxn09889), EC 4.2.1.9
   2,3-Dihydroxy-3-methylvalerate => H2O + (R)-2-Oxo-3-methylpentanoate  (cytosol)

507. alpha-amylase (rxn09952), EC 3.2.1.1
   Starch <=> Dextrin  (cytosol)

508. alpha-N-arabinofuranosidase (rxn09988), EC 3.2.1.55
   2 H2O + Arabinan <=> 3 L-Arabinose  (cytosol)

509. fatty-acid--CoA ligase (Iso-C16:1) (rxn10019), EC 6.2.1.3
   ATP + CoA + Fatty acid (Iso-C16:1) => PPi + AMP + Iso-C16:1 CoA  (cytosol)

510. fatty-acid--CoA ligase (anteiso-C17:1) (rxn10020), EC 6.2.1.3
   ATP + CoA + Fatty acid (Anteiso-C17:1) => PPi + AMP + Anteiso-C17:1 CoA  (cytosol)

511. fatty-acid--CoA ligase (Iso-C17:1) (rxn10021), EC 6.2.1.3
   ATP + CoA + Fatty acid (Iso-C17:1) => PPi + AMP + Iso-C17:1 CoA  (cytosol)

512. dCMP deaminase (CMP) (rxn10054), EC 3.5.4.12
   H2O + CMP + H+ => NH3 + UMP  (cytosol)

513. NAD kinase (GTP) (rxn10056), EC 2.7.1.23
   NAD + GTP => NADP + GDP  (cytosol)

514. NAD kinase (dGTP) (rxn10058), EC 2.7.1.23
   NAD + dGTP => NADP + dGDP  (cytosol)

515. NAD kinase (dTTP) (rxn10060), EC 2.7.1.23
   NAD + TTP => NADP + dTDP  (cytosol)

516. cob(I)alamin adenosyltransferase (rxn10091), EC 2.5.1.17
   H2O + ATP + Cbl <=> Phosphate + PPi + Calomide  (cytosol)

517. Phosphatidylglycerol phosphate phosphatase (Ecoli) (rxn10107), EC 3.1.3.27
   H2O + Phosphatidylglycerophosphate => Phosphate + H+ + Phospatidylglycerol (Ecoli)  (cytosol)

518. CDP-glycerol:poly(glycerophosphate) glycerophosphotransferase (rxn10192), EC 2.7.8.12
   45 CDPglycerol + N-Acetyl-beta-D-mannosaminyl-1,4-N-acetyl-D- glucosaminyldiphosphoundecaprenol => 45 CMP + Prenol-45n teichoic acid  (cytosol)

519. Poly(glycerol-phosphate) alpha-glucosyltransferase (rxn10193), EC 2.4.1.52
   45 UDP-glucose + Prenol-45n teichoic acid => 45 UDP + Prenol-45n teichoic acid-glucose substituted  (cytosol)

520. Teichoic acid (unsubstituted) export (rxn10194), EC 3.6.3.40
   Prenol-45n teichoic acid + Peptidoglycan polymer (n-1 subunits) => Undecaprenylphosphate + glycerol teichoic acid (n=45), linked, unsubstituted  (cytosol)

521. isoheptadecanoyl-phosphatidylserine decarboxylase (rxn10232), EC 4.1.1.65
   CO2 + Diisoheptadecanoylphosphatidylethanolamine => 2 H+ + Diisoheptadecanoylphosphatidylserine  (cytosol)

522. anteisoheptadecanoyl-phosphatidylserine decarboxylase (rxn10233), EC 4.1.1.65
   CO2 + Dianteisoheptadecanoylphosphatidylethanolamine => 2 H+ + Dianteisoheptadecanoylphosphatidylserine  (cytosol)

523. isotetradecanoyl-phosphatidylserine decarboxylase (rxn10234), EC 4.1.1.65
   CO2 + Diisotetradecanoylphosphatidylethanolamine => 2 H+ + Diisotetradecanoylphosphatidylserine  (cytosol)

524. isopentadecanoyl-phosphatidylserine decarboxylase (rxn10235), EC 4.1.1.65
   CO2 + Diisopentadecanoylphosphatidylethanolamine => 2 H+ + Diisopentadecanoylphosphatidylserine  (cytosol)

525. anteisopentadecanoyl-phosphatidylserine decarboxylase (rxn10236), EC 4.1.1.65
   CO2 + Dianteisopentadecanoylphosphatidylethanolamine => 2 H+ + Dianteisopentadecanoylphosphatidylserine  (cytosol)

526. isohexadecanoyl-phosphatidylserine decarboxylase (rxn10237), EC 4.1.1.65
   CO2 + Diisohexadecanoylphosphatidylethanolamine => 2 H+ + Diisohexadecanoylphosphatidylserine  (cytosol)

527. isoheptadecanoyl-Diacylglycerol kinase (rxn10253), EC 2.7.1.107
   ATP + 1,2-Diisoheptadecanoyl-sn-glycerol => ADP + 1,2-diisoheptadecanoyl-sn-glycerol 3-phosphate  (cytosol)

528. anteisoheptadecanoyl-Diacylglycerol kinase (rxn10254), EC 2.7.1.107
   ATP + 1,2-Dianteisoheptadecanoyl-sn-glycerol => ADP + 1,2-dianteisoheptadecanoyl-sn-glycerol 3-phosphate  (cytosol)

529. isotetradecanoyl-Diacylglycerol kinase (rxn10255), EC 2.7.1.107
   ATP + 1,2-Diisotetradecanoyl-sn-glycerol => ADP + 1,2-diisotetradecanoyl-sn-glycerol 3-phosphate  (cytosol)

530. isopentadecanoyl-Diacylglycerol kinase (rxn10256), EC 2.7.1.107
   ATP + 1,2-Diisopentadecanoyl-sn-glycerol => ADP + 1,2-diisopentadecanoyl-sn-glycerol 3-phosphate  (cytosol)

531. anteisopentadecanoyl-Diacylglycerol kinase (rxn10257), EC 2.7.1.107
   ATP + 1,2-Dianteisopentadecanoyl-sn-glycerol => ADP + 1,2-dianteisopentadecanoyl-sn-glycerol 3-phosphate  (cytosol)

532. isohexadecanoyl-Diacylglycerol kinase (rxn10258), EC 2.7.1.107
   ATP + 1,2-Diisohexadecanoyl-sn-glycerol => ADP + 1,2-diisohexadecanoyl-sn-glycerol 3-phosphate  (cytosol)

533. palmitoyl-lipoteichoic acid synthesis (n=24), linked, unsubstituted (rxn10289), EC 2.7.8.12
   24 CDPglycerol + Diglucosyl-1,2 dipalmitoylglycerol => 24 CMP + Palmitoyllipoteichoic acid (n=24), linked, unsubstituted  (cytosol)

534. palmitoyl-lipoteichoic acid synthesis (n=24), linked, glucose substituted (rxn10298), EC 2.4.1.52
   24 UDP-glucose + Palmitoyllipoteichoic acid (n=24), linked, unsubstituted => 24 UDP + Palmitoyllipoteichoic acid (n=24), linked, glucose substituted  (cytosol)

535. myristoyl-lipoteichoic acid synthesis (n=24), linked, unsubstituted (rxn10290), EC 2.7.8.12
   24 CDPglycerol + Diglucosyl-1,2 dimyristoylglycerol => 24 CMP + Myristoyllipoteichoic acid (n=24), linked, unsubstituted  (cytosol)

536. myristoyl-lipoteichoic acid synthesis (n=24), linked, glucose substituted (rxn10299), EC 2.4.1.52
   24 UDP-glucose + Myristoyllipoteichoic acid (n=24), linked, unsubstituted => 24 UDP + Myristoyllipoteichoic acid (n=24), linked, glucose substituted  (cytosol)

537. stearoyl-lipoteichoic acid synthesis (n=24), linked, unsubstituted (rxn10291), EC 2.7.8.12
   24 CDPglycerol + Diglucosyl-1,2 distearoylglycerol => 24 CMP + Stearoyllipoteichoic acid (n=24), linked, unsubstituted  (cytosol)

538. stearoyl-lipoteichoic acid synthesis (n=24), linked, glucose substituted (rxn10300), EC 2.4.1.52
   24 UDP-glucose + Stearoyllipoteichoic acid (n=24), linked, unsubstituted => 24 UDP + Stearoyllipoteichoic acid (n=24), linked, glucose substituted  (cytosol)

539. isoheptadecanoyl-lipoteichoic acid synthesis (n=24), linked, unsubstituted (rxn10292), EC 2.7.8.12
   24 CDPglycerol + Diglucosyl-1,2 diisoheptadecanoylglycerol => 24 CMP + Isoheptadecanoyllipoteichoic acid (n=24), linked, unsubstituted  (cytosol)

540. isoheptadecanoyl-lipoteichoic acid synthesis (n=24), linked, glucose substituted (rxn10301), EC 2.4.1.52
   24 UDP-glucose + Isoheptadecanoyllipoteichoic acid (n=24), linked, unsubstituted => 24 UDP + Isoheptadecanoyllipoteichoic acid (n=24), linked, glucose substituted  (cytosol)

541. anteisoheptadecanoyl-lipoteichoic acid synthesis (n=24), linked, unsubstituted (rxn10293), EC 2.7.8.12
   24 CDPglycerol + Diglucosyl-1,2 dianteisoheptadecanoylglycerol => 24 CMP + Anteisoheptadecanoyllipoteichoic acid (n=24), linked, unsubstituted  (cytosol)

542. anteisoheptadecanoyl-lipoteichoic acid synthesis (n=24), linked, glucose substituted (rxn10302), EC 2.4.1.52
   24 UDP-glucose + Anteisoheptadecanoyllipoteichoic acid (n=24), linked, unsubstituted => 24 UDP + Anteisoheptadecanoyllipoteichoic acid (n=24), linked, glucose substituted  (cytosol)

543. isotetradecanoyl-lipoteichoic acid synthesis (n=24), linked, unsubstituted (rxn10294), EC 2.7.8.12
   24 CDPglycerol + Diglucosyl-1,2 diisotetradecanoylglycerol => 24 CMP + Isotetradecanoyllipoteichoic acid (n=24), linked, unsubstituted  (cytosol)

544. isotetradecanoyl-lipoteichoic acid synthesis (n=24), linked, glucose substituted (rxn10303), EC 2.4.1.52
   24 UDP-glucose + Isotetradecanoyllipoteichoic acid (n=24), linked, unsubstituted => 24 UDP + Isotetradecanoyllipoteichoic acid (n=24), linked, glucose substituted  (cytosol)

545. isopentadecanoyl-lipoteichoic acid synthesis (n=24), linked, unsubstituted (rxn10295), EC 2.7.8.12
   24 CDPglycerol + Diglucosyl-1,2 diisopentadecanoylglycerol => 24 CMP + Isopentadecanoyllipoteichoic acid (n=24), linked, unsubstituted  (cytosol)

546. isopentadecanoyl-lipoteichoic acid synthesis (n=24), linked, glucose substituted (rxn10304), EC 2.4.1.52
   24 UDP-glucose + Isopentadecanoyllipoteichoic acid (n=24), linked, unsubstituted => 24 UDP + Isopentadecanoyllipoteichoic acid (n=24), linked, glucose substituted  (cytosol)

547. anteisopentadecanoyl-lipoteichoic acid synthesis (n=24), linked, unsubstituted (rxn10296), EC 2.7.8.12
   24 CDPglycerol + Diglucosyl-1,2 dianteisopentadecanoylglycerol => 24 CMP + Anteisopentadecanoyllipoteichoic acid (n=24), linked, unsubstituted  (cytosol)

548. anteisopentadecanoyl-lipoteichoic acid synthesis (n=24), linked, glucose substituted (rxn10305), EC 2.4.1.52
   24 UDP-glucose + Anteisopentadecanoyllipoteichoic acid (n=24), linked, unsubstituted => 24 UDP + Anteisopentadecanoyllipoteichoic acid (n=24), linked, glucose substituted  (cytosol)

549. isohexadecanoyl-lipoteichoic acid synthesis (n=24), linked, unsubstituted (rxn10297), EC 2.7.8.12
   24 CDPglycerol + Diglucosyl-1,2 diisohexadecanoylglycerol => 24 CMP + Isohexadecanoyllipoteichoic acid (n=24), linked, unsubstituted  (cytosol)

550. isohexadecanoyl-lipoteichoic acid synthesis (n=24), linked, glucose substituted (rxn10306), EC 2.4.1.52
   24 UDP-glucose + Isohexadecanoyllipoteichoic acid (n=24), linked, unsubstituted => 24 UDP + Isohexadecanoyllipoteichoic acid (n=24), linked, glucose substituted  (cytosol)

551. fatty-acid--CoA ligase (Iso-C14:0) (rxn10404), EC 6.2.1.3
   ATP + CoA + H+ + fa1 => PPi + AMP + Iso-C14:0 CoA  (cytosol)

552. fatty-acid--CoA ligase (anteiso-C15:0) (rxn10405), EC 6.2.1.3
   ATP + CoA + H+ + fa4 => PPi + AMP + Anteiso-C15:0 CoA  (cytosol)

553. fatty-acid--CoA ligase (Iso-C15:0) (rxn10406), EC 6.2.1.3
   ATP + CoA + H+ + fa3 => PPi + AMP + Iso-C15:0 CoA  (cytosol)

554. fatty-acid--CoA ligase (Iso-C16:0) (rxn10407), EC 6.2.1.3
   ATP + CoA + H+ + fa6 => PPi + AMP + Iso-C16:0 CoA  (cytosol)

555. fatty-acid--CoA ligase (anteiso-C17:0) (rxn10408), EC 6.2.1.3
   ATP + CoA + H+ + fa12 => PPi + AMP + Anteiso-C17:0 CoA  (cytosol)

556. fatty-acid--CoA ligase (Iso-C17:0) (rxn10409), EC 6.2.1.3
   ATP + CoA + H+ + fa11 => PPi + AMP + Iso-C17:0 CoA  (cytosol)

557. S-Adenosyl-L-methionine:tRNA (uracil-5-)-methyltransferase (rxn11547), EC 2.1.1.35
   S-Adenosyl-L-methionine + tRNA uridine => S-Adenosyl-homocysteine + H+ + tRNA containing thymine  (cytosol)

558. S-Adenosyl-L-methionine:tRNA (guanine-N1-)-methyltransferase (rxn11548), EC 2.1.1.31
   S-Adenosyl-L-methionine + tRNA guanine => S-Adenosyl-homocysteine + H+ + tRNA containing N1-methylguanine  (cytosol)

559. S-Adenosyl-L-methionine:tRNA (guanine-N7-)-methyltransferase (rxn11550), EC 2.1.1.33
   S-Adenosyl-L-methionine + tRNA guanine => S-Adenosyl-homocysteine + tRNA containing N7-methylguanine  (cytosol)

560. S-Adenosyl-L-methionine:tRNA (guanosine-2'-O-)-methyltransferase (rxn11564), EC 2.1.1.34
   S-Adenosyl-L-methionine + tRNA guanine => S-Adenosyl-homocysteine + H+ + tRNA containing 2'-O-methylguanosine  (cytosol)

561. rxn11599, EC 3.5.2.6
   H2O + Penicillin G => H+ + Benzylpenicilloic acid  (cytosol)

562. 4-(phosphonooxy)threonine:NAD oxidoreductase (rxn11663), EC 1.1.1.262
   NAD + 4-(Phosphonooxy)-threonine <=> NADH + CO2 + 3-Amino-2-oxopropyl phosphate  (cytosol)

563. S-Adenosyl-L-methionine:tRNA (uracil-5-)-methyltransferase (rxn11951), EC 2.1.1.35
   S-Adenosyl-L-methionine + tRNA UpsiC => S-Adenosyl-homocysteine + H+ + tRNA TpsiC  (cytosol)

564. ferrochelatase (rxn12218)
   Fe2+ + Protoporphyrin <=> Heme + 2 H+  (cytosol)

565. (3R)-3-Hydroxyacyl-CoA:NADP+ oxidoreductase (rxn12767), EC 1.1.1.36
   NADPH + H+ + 3-Oxodecanoyl-CoA <=> NADP + (R)-Hydroxydecanoyl-CoA  (cytosol)

566. (R)-Hydroxyacyl-CoA:NADP oxidoreductase (rxn12768), EC 1.1.1.36
   NADPH + H+ + 3-Oxododecanoyl-CoA <=> NADP + (R)-3-Hydroxydodecanoyl-CoA  (cytosol)

567. (3R)-3-Hydroxyacyl-CoA:NADP+ oxidoreductase (rxn12769), EC 1.1.1.36
   NADPH + H+ + 3-Oxotetradecanoyl-CoA <=> NADP + (R)-3-hydroxytetradecanoyl-coa  (cytosol)

568. (3R)-3-Hydroxyacyl-CoA:NADP+ oxidoreductase (rxn12770), EC 1.1.1.36
   NADPH + H+ + 3-Oxohexanoyl-CoA <=> NADP + (R)-Hydroxyhexanoyl-CoA  (cytosol)

569. (3R)-3-Hydroxyacyl-CoA:NADP+ oxidoreductase (rxn12771), EC 1.1.1.36
   NADPH + H+ + 3-Oxooctanoyl-CoA <=> NADP + (R)-Hydroxyoctanoyl-CoA  (cytosol)

570. adenine phosphoribosyltransferase (rxn12778), EC 2.4.2.7
   PPi + AICAR <=> PRPP + C04051  (cytosol)

571. 3-Hydroxybutyryl-CoA-hydratase (rxn13420)
   H2O + Crotonyl-CoA <=> 3-Hydroxybutyryl-CoA  (cytosol)

572. 3-Hydroxybutyryl-CoA-reductase (rxn13421)
   NAD + 3-Hydroxybutyryl-CoA <=> NADH + H+ + Acetoacetyl-CoA  (cytosol)

573. ferredoxin-NADP reductase (rxn13705), EC 1.18.1.2
   NADP + H+ + ferrodoxin (reduced form 4:2) <=> NADPH + ferrodoxin (oxidized form 4:2)  (cytosol)

574. NADH dehydrogenase (methylmenaquinone7 & no proton) (rxn13728), EC 1.6.99.3
   NADH + H+ + methylmenaquinone 7 => NAD + methymenaquinol 7  (cytosol)

575. proline oxidase (rxn13741), EC 1.5.1.2
   L-Proline + Ubiquinone-8 => H+ + 1-Pyrroline-5-carboxylate + Ubiquinol-8  (cytosol)

576. Peptidoglycan subunit synthesis (rxn13936)
   2 Undecaprenyl-diphospho-N-acetylmuramoyl--N-acetylglucosamine-L-ala-D-glu-meso-2-6-diaminopimeloyl-D-ala-D-ala => 2 H+ + 2 Bactoprenyl diphosphate + two linked disacharide pentapeptide murein units (uncrosslinked, middle of chain)  (cytosol)

577. ATP:N-acetyl-D-hexosamine 1-phosphotransferase (rxn14093), EC 2.7.1.162
   ATP + N-Acetyl-D-hexosamine <=> ADP + N-Acetyl-alpha-D-hexosamine 1-phosphate  (cytosol)

578. [enzyme]-S-sulfanylcysteine:tRNA-uridine sulfurtransferase(ATP-hydrolysing) (rxn14132), EC 2.8.1.4
   ATP + tRNA uridine + C15812 <=> PPi + AMP + C15811 + tRNA containing s2U  (cytosol)

579. GDP-mannose: D-fructose-6-phosphate 2-alpha-D-mannosyltransferase (rxn14357), EC 2.4.1.246
   GDP + Mannosylfructose 6-phosphate => D-fructose-6-phosphate + GDP-mannose  (cytosol)

580. Glycolipid 1,3-alpha-D-mannosyltransferase, Golgi apparatus (rxn09507), EC 2.4.1.132
   GDP-mannose + Man-beta1->4GlcNAc-beta1->4GlcNAc-PP-Dol <=> GDP + alpha-D-mannosyl-beta-D-mannosyl-diacylchitobiosyldiphosphodolichol  (cytosol)

581. N-acyl-L-homoserine-lactone lactonohydrolase (rxn14399), EC 3.1.1.81
   H2O + N-Acyl-L-homoserine lactone <=> N-Acyl-L-homoserine  (cytosol)

582. ATP:[protein]-L-tyrosine O-phosphotransferase (receptor-type) (rxn06181), EC 2.7.10.1, 2.7.10.2, 2.7.12.1, 2.7.12.2
   ATP + Protein tyrosine => ADP + Protein tyrosine phosphate  (cytosol)

583. Protein-tyrosine-phosphate phosphohydrolase (rxn06182), EC 3.1.3.48
   H2O + Protein tyrosine phosphate => Phosphate + H+ + Protein tyrosine  (cytosol)

584. Alditol:NAD+ 1-oxidoreductase (rxn06252), EC 1.1.1.21
   NADH + H+ + Aldose => NAD + Alditol  (cytosol)

585. Alditol:NADP+ 1-oxidoreductase (rxn06253), EC 1.1.1.21
   NADP + Alditol <=> NADPH + H+ + Aldose  (cytosol)